Cardiolipin Biosynthesis CL(10:0/20:1(13Z)/10:0/20:1(13Z)) (SMP0005042, PW005840)

Organism: Saccharomyces cerevisiae
Category: Metabolic

Reactions:
1. Hydrogen Ion + Glycerone phosphate + NADPH => NADP + Glycerol 3-phosphate
2. (2E)-Hexadecenoyl-CoA + Glycerol 3-phosphate => Coenzyme A + 1-palmitoylglycerol 3-phosphate; enzyme: Glycerol-3-phosphate O-acyltransferase (GPT2, SCT1)
3. Palmityl-CoA + 1-palmitoylglycerol 3-phosphate => Coenzyme A + PA(10:0/20:1(13Z)); enzyme: oleoyl-CoA: lysophosphatidate acyltransferase (LOA1, ALE1, TGL4, SLC1, TGL5)
4. Transport: PA(10:0/20:1(13Z)) [Endoplasmic Reticulum] => PA(10:0/20:1(13Z)) [Mitochondrial Outer Membrane]; transporter: ERMES COMPLEX (MMM1, MDM12, MDM10, MDM34)
5. Transport: PA(10:0/20:1(13Z)) [Mitochondrial Outer Membrane] => PA(10:0/20:1(13Z)) [Inner Membrane]; transporter: Ups1/Mdm35p heterodimer (UPS1, MDM35)
6. PA(10:0/20:1(13Z)) + Cytidine triphosphate + Hydrogen Ion => CDP-DG(10:0/20:1(13Z)) + Pyrophosphate; enzyme: Phosphatidate cytidylyltransferase (CDS1, TAM41); EC 2.7.7.41
7. CDP-DG(10:0/20:1(13Z)) + Glycerol 3-phosphate => Cytidine monophosphate + PGP(10:0/20:1(13Z)) + Hydrogen Ion; enzyme: CDP-diacylglycerol--glycerol-3-phosphate 3-phosphatidyltransferase (PGS1); EC 2.7.8.5
8. Water + PGP(10:0/20:1(13Z)) => PG(10:0/20:1(13Z)) + Phosphate; enzyme: Phosphatidylglycerophosphatase GEP4, mitochondrial (GEP4); EC 3.1.3.27
9. PG(10:0/20:1(13Z)) + CDP-DG(10:0/20:1(13Z)) => Cytidine monophosphate + Hydrogen Ion + CL(10:0/20:1(13Z)/10:0/20:1(13Z)); enzyme: Cardiolipin synthase (CMP-forming) (CRD1); EC 2.7.8.41
10. CL(10:0/20:1(13Z)/10:0/20:1(13Z)) => CL(10:0/20:1(13Z)/10:0/20:1(13Z)) (the change is not specified)
11. CL(10:0/20:1(13Z)/10:0/20:1(13Z)) => 1-MLCL(0:0/16:0/16:0/16:0); enzyme: lipase Cldp1 (CENPK1137D_3078)
12. 1-MLCL(0:0/16:0/16:0/16:0) => 2-MLCL(16:0/16:0/16:0/0:0)
13. 2-MLCL(16:0/16:0/16:0/0:0) => 2-MLCL(16:0/16:0/16:0/0:0) (the change is not specified)
14. 2-MLCL(16:0/16:0/16:0/0:0) => CL(10:0/20:1(13Z)/10:0/20:1(13Z)); enzyme: transacylase Taz1p (CENPK1137D_1833)

Proteins:
Glycerol-3-phosphate O-acyltransferase 2 (GPT2, P36148); Glycerol-3-phosphate O-acyltransferase 1 (SCT1, P32784); acyl-CoA:lyso-phospholipid acyltransferase (ALE1, Q08548); Probable 1-acyl-sn-glycerol-3-phosphate acyltransferase (SLC1, P33333); Lipase 4 (TGL4, P36165); Lysophosphatidic acid:oleoyl-CoA acyltransferase 1 (LOA1, Q06508); Lipase 5 (TGL5, Q12043); CDP-diacylglycerol--glycerol-3-phosphate 3-phosphatidyltransferase (PGS1, P25578); Phosphatidate cytidylyltransferase, mitochondrial (TAM41, P53230); Phosphatidylglycerophosphatase GEP4, mitochondrial (GEP4, P38812); Protein UPS1, mitochondrial (UPS1, Q05776); Mitochondrial distribution and morphology protein 34 (MDM34, P53083); Phosphatidate cytidylyltransferase (CDS1, P38221); Mitochondrial distribution and morphology protein 35 (MDM35, O60200); Maintenance of mitochondrial morphology protein 1 (MMM1, P41800); Mitochondrial distribution and morphology protein 10 (MDM10, P18409); Mitochondrial distribution and morphology protein 12 (MDM12, Q92328); Cardiolipin synthase (CMP-forming) (CRD1, Q07560); lipase Cldp1 (CENPK1137D_3078, N1P9W4); transacylase Taz1p (CENPK1137D_1833, N1NWI7)

Metabolites:
(2E)-Hexadecenoyl-CoA; 1-MLCL(0:0/16:0/16:0/16:0); 1-palmitoylglycerol 3-phosphate; 2-MLCL(16:0/16:0/16:0/0:0); CDP-DG(10:0/20:1(13Z)); CL(10:0/20:1(13Z)/10:0/20:1(13Z)); Coenzyme A; Cytidine monophosphate; Cytidine triphosphate; Glycerol 3-phosphate; Glycerone phosphate; Hydrogen Ion; NADP; NADPH; PA(10:0/20:1(13Z)); PG(10:0/20:1(13Z)); PGP(10:0/20:1(13Z)); Palmityl-CoA; Phosphate; Pyrophosphate; Water

Summary:
The biosynthesis of cardiolipin (CL) begins in the endoplasmic reticulum. Glycerone phosphate interacts with an NADPH resulting in the release of NADP and glycerol 3-phosphate. Glycerol 3-phosphate reacts with glycerol-3-phosphate O-acyltransferase resulting in the release of 1-acyl-sn-glycerol 3-phosphate (lysophosphatidic acid or LysoPA). The resulting compound reacts with an acyl-CoA via lysophosphatidate acyltransferase, resulting in the release of a phosphatidic acid (PA or 1,2-diacyl-sn-glycerol 3-phosphate). Phosphatidic acid is transported to the mitochondrial outer membrane. Once in, it gets transported into the mitochondrial inner membrane. The phosphatidic acid reacts with cytidine triphosphate through a phosphatidate cytidyltransferase resulting in the release of a CDP-diacylglycerol (CDP-DG). The resulting compound reacts with a glycerol 3-phosphate through a CDP-diacylglycerol-glycerol-3-phosphate 3-phosphatidyltransferase resulting in the release of cytidine monophosphate and phosphatidylglycerophosphate (PGP). PGP reacts with phosphatidylglycerophosphatase GEP4 resulting in the release of phosphatidylglycerol (PG). PG reacts with a CDP-DG through a cardiolipin synthase resulting in the release of CL and cytidine monophosphate. Cardiolipin remodelling begins with the removal of an acyl chain to form 1-monolysocardiolipin (1-MLCL) via the lipase Cld1p. This is followed by the enzyme Taz1p transferring an acyl chain from a phospholipid (e.g. phosphatidylcholine) to reform cardiolipin.